One subsystem of model_lplantarum_diamond (BioSystemsUM/merlinv4_paper), a genome-scale metabolic model of Lactiplantibacillus plantarum WCFS1: 15 reactions and 14 genes.

1. L-Tyrosine + 2-Oxoglutarate <=> 3-(4-Hydroxyphenyl)pyruvate + L-Glutamate, EC 2.6.1.57, 2.6.1.5, 2.6.1.1, 2.6.1.9
   L-Tyrosine + 2-Oxoglutarate <-> L-Glutamate + 3-(4-Hydroxyphenyl)pyruvate  (inside)
   Genes: lp_2551 or lp_1280

2. L-Phenylalanine + 2-Oxoglutarate <=> Phenylpyruvate + L-Glutamate, EC 2.6.1.57, 2.6.1.5, 2.6.1.1, 2.6.1.9
   2-Oxoglutarate + L-Phenylalanine <-> L-Glutamate + Phenylpyruvate  (inside)
   Genes: lp_1280 or lp_2551

3. Chorismate + L-Glutamine <=> Anthranilate + Pyruvate + L-Glutamate, EC 4.1.3.27
   Chorismate + L-Glutamine <-> L-Glutamate + Anthranilate + Pyruvate  (inside)
   Genes: lp_1652

4. Chorismate + Ammonia <=> Anthranilate + Pyruvate + H2O, EC 4.1.3.27
   Ammonia + Chorismate <-> H2O + Anthranilate + Pyruvate  (inside)
   Genes: lp_1652

5. N-(5-Phospho-D-ribosyl)anthranilate + Diphosphate <=> Anthranilate + 5-Phospho-alpha-D-ribose 1-diphosphate, EC 2.4.2.18
   Diphosphate + N-(5-Phospho-D-ribosyl)anthranilate <-> Anthranilate + 5-Phospho-alpha-D-ribose 1-diphosphate  (inside)
   Genes: lp_1654

6. Prephenate + NAD+ <=> 3-(4-Hydroxyphenyl)pyruvate + CO2 + NADH + H+, EC 1.3.1.12
   Prephenate + NAD+ <-> H+ + NADH + 3-(4-Hydroxyphenyl)pyruvate + CO2  (inside)
   Genes: lp_2034

7. 2-Dehydro-3-deoxy-D-arabino-heptonate 7-phosphate <=> 3-Dehydroquinate + Orthophosphate, EC 4.2.3.4
   2-Dehydro-3-deoxy-D-arabino-heptonate 7-phosphate <-> 3-Dehydroquinate + Orthophosphate  (inside)
   Genes: lp_1086

8. 3-Dehydroquinate <=> 3-Dehydroshikimate + H2O, EC 4.2.1.10
   3-Dehydroquinate <-> H2O + 3-Dehydroshikimate  (inside)
   Genes: lp_3493

9. Shikimate + NADP+ <=> 3-Dehydroshikimate + NADPH + H+, EC 1.1.1.282, 1.1.1.25
   Shikimate + NADP+ <-> H+ + NADPH + 3-Dehydroshikimate  (inside)
   Genes: lp_1084 or lp_3499

10. 1-(2-Carboxyphenylamino)-1-deoxy-D-ribulose 5-phosphate <=> Indoleglycerol phosphate + CO2 + H2O, EC 4.1.1.48
   1-(2-Carboxyphenylamino)-1-deoxy-D-ribulose 5-phosphate <-> H2O + Indoleglycerol phosphate + CO2  (inside)
   Genes: lp_1655

11. L-Serine + Indoleglycerol phosphate <=> L-Tryptophan + D-Glyceraldehyde 3-phosphate + H2O, EC 4.2.1.20
   Indoleglycerol phosphate + L-Serine <-> H2O + L-Tryptophan + D-Glyceraldehyde 3-phosphate  (inside)
   Genes: lp_1657 or (lp_1658 and lp_1657)

12. L-Serine + Indole <=> L-Tryptophan + H2O, EC 4.2.1.122, 4.2.1.20
   Indole + L-Serine <-> H2O + L-Tryptophan  (inside)
   Genes: lp_1657 or lp_1658

13. Indoleglycerol phosphate <=> Indole + D-Glyceraldehyde 3-phosphate, EC 4.1.2.8, 4.2.1.20
   Indoleglycerol phosphate <-> Indole + D-Glyceraldehyde 3-phosphate  (inside)
   Genes: lp_1658 or lp_1657

14. Phosphoenolpyruvate + Shikimate 3-phosphate <=> Orthophosphate + 5-O-(1-Carboxyvinyl)-3-phosphoshikimate, EC 2.5.1.19
   Phosphoenolpyruvate + Shikimate 3-phosphate <-> 5-O-(1-Carboxyvinyl)-3-phosphoshikimate + Orthophosphate  (inside)
   Genes: lp_2035

15. 5-O-(1-Carboxyvinyl)-3-phosphoshikimate <=> Chorismate + Orthophosphate, EC 4.2.3.5
   5-O-(1-Carboxyvinyl)-3-phosphoshikimate <-> Chorismate + Orthophosphate  (inside)
   Genes: lp_2037

Genes: lp_2551, lp_1280, lp_1657, lp_1658, lp_1086, lp_3493, lp_2037, lp_2034, lp_1655, lp_1654, lp_2035, lp_1652, lp_1084, lp_3499

Subsystem: Phenylalanine, tyrosine and tryptophan biosynthesis